Pyruvate metabolism in Lactobacillus johnsonii
Subsystem of Lactobacillus johnsonii strain UMNLJ94 (Tjmoutinho/Lactobacillus), a genome-scale metabolic model of Lactobacillus johnsonii. It holds 7 reactions and 10 genes.
The model file names no subsystems; reactions are grouped by the subsystem or pathway that their identifiers have in BiGG, VMH, KEGG or MetaCyc, so a group may be only a fragment of its pathway.

- 2 Cytochrome c3+ + D-Lactate <=> Pyruvate + 2 H+ + 2 Cytochrome c2+ in the cytosol. (R)-Lactate:ferricytochrome-c 2-oxidoreductase (EC 1.1.2.4), encoded by 33959_._347_._peg_._970.
- O2 + Phosphate + Pyruvate + H+ => CO2 + H2O2 + Acetylphosphate in the cytosol. Pyruvate:oxygen 2-oxidoreductase (phosphorylating) (EC 1.2.3.3), encoded by 33959_._347_._peg_._1656.
- NAD + D-Lactate <=> NADH + Pyruvate + H+ in the cytosol. (R)-Lactate:NAD+ oxidoreductase (EC 1.1.1.28), encoded by 33959_._347_._peg_._970 or 33959_._347_._peg_._970.
- 2 Cytochrome c3+ + L-Lactate <=> Pyruvate + 2 H+ + 2 Cytochrome c2+ in the cytosol. (S)-Lactate:ferricytochrome-c 2-oxidoreductase (EC 1.1.2.3), encoded by 33959_._347_._peg_._161 or 33959_._347_._peg_._1740 or 33959_._347_._peg_._292 or 33959_._347_._peg_._644.
- Phosphate + Oxaloacetate + H+ <=> H2O + CO2 + Phosphoenolpyruvate in the cytosol. phosphate:oxaloacetate carboxy-lyase (adding phosphate;phosphoenolpyruvate-forming) (EC 4.1.1.31), encoded by 33959_._347_._peg_._1787.
- Oxaloacetate + H+ => CO2 + Pyruvate in the cytosol. oxaloacetate carboxy-lyase (pyruvate-forming) (EC 1.1.1.38, 1.1.1.40, 4.1.1.112), encoded by 33959_._347_._peg_._1824.
- L-Lactate <=> Formate + Acetaldehyde in the cytosol. (S)-lactate acetaldehyde-lyase (formate-forming) (EC 4.1.2.36), encoded by 33959_._347_._peg_._1524 or 33959_._347_._peg_._1525.

Genes: 33959_._347_._peg_._1656, 33959_._347_._peg_._970, 33959_._347_._peg_._1787, 33959_._347_._peg_._1824, 33959_._347_._peg_._161, 33959_._347_._peg_._1740, 33959_._347_._peg_._292, 33959_._347_._peg_._644, 33959_._347_._peg_._1524, 33959_._347_._peg_._1525